One subsystem of Path2Models BMID000000142645, a genome-scale metabolic model of Xanthomonas campestris pv. raphani 756C: 15 reactions and 6 genes.
The model assigns no subsystems; reactions are grouped by the KEGG pathway of their KEGG reaction, so a group may be only a fragment of its pathway. Arrows are two-way because the pipeline did not curate directions.

reaction | equation | compartment | EC | gene rule | PMID
Pyridoxamine-5'-phosphate:oxygen oxidoreductase (deaminating) | H2O + pyridoxamine 5'-phosphate(1-) + dioxygen ⇌ NH4(+) + pyridoxal 5'-phosphate + hydrogen peroxide | intracellular | 1.4.3.5 | XCR_3216 | -
Pyridoxamine:oxygen oxidoreductase (deaminating) | H2O + dioxygen + pyridoxaminium(1+) ⇌ NH4(+) + hydrogen peroxide + pyridoxal | intracellular | 1.4.3.5 | XCR_3216 | -
ATP:pyridoxal 5'-phosphotransferase | H(+) + pyridoxal 5'-phosphate + ADP ⇌ ATP + pyridoxal | intracellular | 2.7.1.35 | XCR_1739 | -
Pyridoxine:oxygen oxidoreductase (deaminating) | dioxygen + pyridoxine ⇌ hydrogen peroxide + pyridoxal | intracellular | 1.1.3.12, 1.4.3.5 | XCR_3216 | -
Pyridoxine:NADP+ 4-oxidoreductase | H(+) + pyridoxal + NADPH ⇌ pyridoxine + NADP(+) | intracellular | 1.1.1.65 | XCR_3216 | -
ATP:pyridoxine 5'-phosphotransferase | H(+) + pyridoxine 5'-phosphate(2-) + ADP ⇌ ATP + pyridoxine | intracellular | 2.7.1.-, 2.7.1.35 | XCR_1739 | -
pyridoxine-5'-phosphate phosphohydrolase | H2O + pyridoxine 5'-phosphate(2-) ⇌ pyridoxine + phosphate | intracellular | 3.1.3.74 | XCR_1739 | -
pyridoxal-5'-phosphate phosphohydrolase | pyridoxal + phosphate ⇌ pyridoxal 5'-phosphate + H2O | intracellular | 3.1.3.74 | XCR_1739 | -
Pyridoxine 5-phosphate:oxygen oxidoreductase | dioxygen + pyridoxine 5'-phosphate(2-) ⇌ pyridoxal 5'-phosphate + hydrogen peroxide | intracellular | 1.4.3.5 | XCR_3216 | -
ATP:pyridoxal 5'-phosphotransferase | H(+) + pyridoxamine 5'-phosphate(1-) + ADP ⇌ ATP + pyridoxaminium(1+) | intracellular | 2.7.1.35 | XCR_1739 | -
pyridoxamine-5'-phosphate phosphohydrolase | H2O + pyridoxamine 5'-phosphate(1-) ⇌ pyridoxaminium(1+) + phosphate | intracellular | 3.1.3.74 | XCR_1739 | -
NAD-dependent threonine 4-phosphate dehydrogenase | 2 H(+) + NADH(2-) + (2S)-2-amino-3-oxo-4-(phosphonatooxy)butanoate ⇌ 4-(phosphonooxy)-L-threonine + NAD(+) | intracellular | 1.1.1.262 | XCR_0972 | -
O-Phospho-4-hydroxy-L-threonine phospho-lyase (adding water) | H2O + 4-(phosphonooxy)-L-threonine ⇌ 4-hydroxy-L-threonine + phosphate | intracellular | 4.2.3.1 | XCR_2054 | -
O-Phospho-4-hydroxy-L-threonine:2-oxoglutarate aminotransferase | 2-oxoglutarate + 4-(phosphonooxy)-L-threonine ⇌ (R)-3-hydroxy-2-oxo-4-(phosphonatoooxy)butanoate + L-glutamate | intracellular | 2.6.1.52 | XCR_1868 | -
pyridoxine 5'-phosphate synthase | H(+) + 2 H2O + pyridoxine 5'-phosphate(2-) + phosphate ⇌ 3-ammonio-2-oxopropyl phosphate(1-) + 1-deoxy-D-xylulose 5-phosphate(2-) | intracellular | 2.6.99.2 | XCR_0013 | -

Subsystem: Vitamin B6 metabolism